Linoleate metabolism in Homo sapiens
Subsystem of blankName (QuantitativeBiology/ai-hackathon-humangem), a genome-scale metabolic model of Homo sapiens. It holds 35 reactions and 63 genes.

- linoleate + O2 => 9(S)-HPODE in the cytosol. linoleate:oxygen 9-oxidoreductase, no gene assigned.
- 9(S)-HPODE + H+ + NADPH <=> 9-hydroxyoctadecadienoate + H2O + NADP+ in the cytosol. MAR02438 (EC 1.14.99.1), encoded by PTGS2 or PTGS1.
- linoleate + O2 => 11-HpODE in the cytosol. linoleate:oxygen 11S-oxidoreductase (EC 1.13.11.45), no gene assigned. PMID 11686005.
- linoleate + O2 => 13(S)-HPODE in the cytosol. Linoleate:oxygen 13-oxidoreductase (EC 1.13.11.12, 1.13.11.33), encoded by ALOX15 or ALOX15B.
- 13(S)-HPODE + H+ + NADPH => 13(S)-HODE + H2O + NADP+ in the cytosol. MAR02441 (EC 1.11.1.9), encoded by GPX7 or PRDX6 or GPX8 or GPX4 or GPX2 or GPX6 or GPX3 or GPX5 or GPX1.
- 13(S)-HPODE + H2O <=> 4-hydroperoxy-2-nonenal + nonanoic acid in the cytosol. MAR02442, no gene assigned. PMID 11408659, 11686005.
- 4-hydroperoxy-2-nonenal <=> 4-oxo-2-nonenal + H2O in the cytosol. MAR02453, no gene assigned. PMID 11408659, 11686005.
- 1-hydroperoxy-8-carboxyoctyl-3,4-epoxynon-(2E)-enyl-ether <=> 4-oxo-2-nonenal + azelaic acid + 3 H+ in the cytosol. MAR02451, no gene assigned. PMID 11686005, 11408659.
- 1-hydroperoxy-8-carboxyoctyl-3,4-epoxynon-(2E)-enyl-ether <=> 3,4-epoxynonanal + azelaic acid + H+ in the cytosol. MAR02452, no gene assigned. PMID 11686005, 11408659.
- 3,4-epoxynonanal <=> 4-hydroxy-2-nonenal in the cytosol. MAR02454, no gene assigned. PMID 11686005, 11408659.
- 13(S)-HPODE + ferricytochrome C + H+ <=> 13-oxy-radical-octadecadienoate + ferrocytochrome C + H2O in the cytosol. MAR02443, no gene assigned.
- 13-oxo-(9Z,11E)-tridecadienoate + pentyl radical <=> 13-oxy-radical-octadecadienoate in the cytosol. MAR02444, no gene assigned. PMID 11742529.
- 12,13-epoxylinoleic acid-radical <=> 13-oxy-radical-octadecadienoate in the cytosol. MAR02445, no gene assigned. PMID 11742529.
- 12,13-epoxy-9-alkoxy-(10E)-octadecenoate + ferricytochrome C + H2O <=> 12,13-epoxy-9-hydroperoxy-(10E)-octadecenoate + ferrocytochrome C + H+ in the cytosol. MAR02447, no gene assigned.
- 12,13-epoxy-9-hydroperoxy-(10E)-octadecenoate + monodehydroascorbate <=> 12,13-epoxylinoleic acid-radical + ascorbate + O2 in the cytosol. MAR02446, no gene assigned. PMID 11742529.
- H+ + linoleate + NADPH + O2 => 9(10)-EpOME + H2O + NADP+ in the cytosol. MAR02455 (EC 1.14.14.1), encoded by CYP3A43 or CYP2D6 or CYP3A5 or CYP2C18 or CYP2E1 or CYP2J2 or CYP19A1 or CYP1B1 or CYP2C9 or CYP2C8 or CYP1A1 or CYP1A2 or CYP4B1 or CYP2U1 or CYP3A4 or CYP3A7 or CYP2C19 or CYP2S1 or CYP4F11 or CYP4Z1 or CYP4F12 or CYP4X1 or CYP4F8 or CYP2B6 or CYP2F1 or CYP2A13 or CYP2A7 or CYP2A6.
- 9(10)-EpOME + H2O <=> 9,10-hydroxyoctadec-12(Z)-enoate in the cytosol. 9(10)-EpOME hydrolase (EC 3.3.2.9, 3.3.2.10), encoded by EPHX2 or EPHX1. PMID 10933884.
- 9,10-hydroxyoctadec-12(Z)-enoate + UDP-glucuronate <=> 9-hydroxy-10-O-D-glucuronoside-(12Z)-octadecenoate + H+ + UDP in the cytosol. MAR02461 (EC 2.4.1.17), encoded by UGT2B10 or UGT2A3 or UGT2B28 or UGT3A1 or UGT2B4 or UGT1A6 or UGT3A2 or UGT2B7 or UGT2A1 or UGT2B15 or UGT2B17 or UGT2B11 or UGT1A5 or UGT1A9 or UGT1A1 or UGT1A8 or UGT1A10 or UGT1A3 or UGT1A7 or UGT1A4. PMID 10933884.
- 10-hydroxy-octadec-(12Z)-enoate-9-beta-D-glucuronide + H+ + UDP <=> 9,10-hydroxyoctadec-12(Z)-enoate + UDP-glucuronate in the cytosol. MAR02463 (EC 2.4.1.17), encoded by UGT2B10 or UGT2A3 or UGT2B28 or UGT3A1 or UGT2B4 or UGT1A6 or UGT3A2 or UGT2B7 or UGT2A1 or UGT2B15 or UGT2B17 or UGT2B11 or UGT1A5 or UGT1A9 or UGT1A1 or UGT1A8 or UGT1A10 or UGT1A3 or UGT1A7 or UGT1A4. PMID 10933884.
- 12,13-hydroxyoctadec-9(z)-enoate + UDP-glucuronate <=> 12-hydroxy-13-O-D-glucuronoside-octadec-(9Z)-enoate + H+ + UDP in the cytosol. MAR02467 (EC 2.4.1.17), encoded by UGT2B10 or UGT2A3 or UGT2B28 or UGT3A1 or UGT2B4 or UGT1A6 or UGT3A2 or UGT2B7 or UGT2A1 or UGT2B15 or UGT2B17 or UGT2B11 or UGT1A5 or UGT1A9 or UGT1A1 or UGT1A8 or UGT1A10 or UGT1A3 or UGT1A7 or UGT1A4. PMID 10933884.
- 12,13-hydroxyoctadec-9(z)-enoate + UDP-glucuronate <=> 12-O-D-glucuronoside-13-hydroxyoctadec-(9Z)-enoate + H+ + UDP in the cytosol. MAR02469 (EC 2.4.1.17), encoded by UGT2B10 or UGT2A3 or UGT2B28 or UGT3A1 or UGT2B4 or UGT1A6 or UGT3A2 or UGT2B7 or UGT2A1 or UGT2B15 or UGT2B17 or UGT2B11 or UGT1A5 or UGT1A9 or UGT1A1 or UGT1A8 or UGT1A10 or UGT1A3 or UGT1A7 or UGT1A4. PMID 10933884.
- H+ + linoleate + NADPH + O2 => 9(10)-EpOME + H2O + NADP+ in the endoplasmic reticulum. MAR02456 (EC 1.14.14.1), encoded by CYP3A43 or CYP2D6 or CYP3A5 or CYP2C18 or CYP2E1 or CYP2J2 or CYP19A1 or CYP1B1 or CYP2C9 or CYP2C8 or CYP1A1 or CYP1A2 or CYP4B1 or CYP2U1 or CYP3A4 or CYP3A7 or CYP2C19 or CYP2S1 or CYP4F11 or CYP4Z1 or CYP4F12 or CYP4X1 or CYP4F8 or CYP2B6 or CYP2F1 or CYP2A13 or CYP2A7 or CYP2A6.
- 9(10)-EpOME + H2O <=> 9,10-hydroxyoctadec-12(Z)-enoate in the endoplasmic reticulum. 9(10)-EpOME hydrolase (EC 3.3.2.9, 3.3.2.10), encoded by EPHX2 or EPHX1. PMID 10933884.
- 9,10-hydroxyoctadec-12(Z)-enoate + UDP-glucuronate => 9-hydroxy-10-O-D-glucuronoside-(12Z)-octadecenoate + H+ + UDP in the endoplasmic reticulum. MAR02462 (EC 2.4.1.17), encoded by UGT2B10 or UGT2A3 or UGT2B28 or UGT3A1 or UGT2B4 or UGT1A6 or UGT3A2 or UGT2B7 or UGT2A1 or UGT2B15 or UGT2B17 or UGT2B11 or UGT1A5 or UGT1A9 or UGT1A1 or UGT1A8 or UGT1A10 or UGT1A3 or UGT1A7 or UGT1A4. PMID 10933884.
- 9,10-hydroxyoctadec-12(Z)-enoate + UDP-glucuronate => 10-hydroxy-octadec-(12Z)-enoate-9-beta-D-glucuronide + H+ + UDP in the endoplasmic reticulum. MAR02464 (EC 2.4.1.17), encoded by UGT2B10 or UGT2A3 or UGT2B28 or UGT3A1 or UGT2B4 or UGT1A6 or UGT3A2 or UGT2B7 or UGT2A1 or UGT2B15 or UGT2B17 or UGT2B11 or UGT1A5 or UGT1A9 or UGT1A1 or UGT1A8 or UGT1A10 or UGT1A3 or UGT1A7 or UGT1A4. PMID 10933884.
- H+ + linoleate + NADPH + O2 => 12(13)-EpOME + H2O + NADP+ in the cytosol. MAR02457 (EC 1.14.14.1), encoded by CYP3A43 or CYP2D6 or CYP3A5 or CYP2C18 or CYP2E1 or CYP2J2 or CYP19A1 or CYP1B1 or CYP2C9 or CYP2C8 or CYP1A1 or CYP1A2 or CYP4B1 or CYP2U1 or CYP3A4 or CYP3A7 or CYP2C19 or CYP2S1 or CYP4F11 or CYP4Z1 or CYP4F12 or CYP4X1 or CYP4F8 or CYP2B6 or CYP2F1 or CYP2A13 or CYP2A7 or CYP2A6.
- 12(13)-EpOME + H2O <=> 12,13-hydroxyoctadec-9(z)-enoate in the cytosol. MAR02465 (EC 3.3.2.9, 3.3.2.10), encoded by EPHX2 or EPHX1. PMID 10933884.
- H+ + linoleate + NADPH + O2 => 12(13)-EpOME + H2O + NADP+ in the endoplasmic reticulum. MAR02458 (EC 1.14.14.1), encoded by CYP3A43 or CYP2D6 or CYP3A5 or CYP2C18 or CYP2E1 or CYP2J2 or CYP19A1 or CYP1B1 or CYP2C9 or CYP2C8 or CYP1A1 or CYP1A2 or CYP4B1 or CYP2U1 or CYP3A4 or CYP3A7 or CYP2C19 or CYP2S1 or CYP4F11 or CYP4Z1 or CYP4F12 or CYP4X1 or CYP4F8 or CYP2B6 or CYP2F1 or CYP2A13 or CYP2A7 or CYP2A6.
- 12(13)-EpOME + H2O <=> 12,13-hydroxyoctadec-9(z)-enoate in the endoplasmic reticulum. MAR02466 (EC 3.3.2.9, 3.3.2.10), encoded by EPHX2 or EPHX1. PMID 10933884.
- 12,13-hydroxyoctadec-9(z)-enoate + UDP-glucuronate => 12-hydroxy-13-O-D-glucuronoside-octadec-(9Z)-enoate + H+ + UDP in the endoplasmic reticulum. MAR02468 (EC 2.4.1.17), encoded by UGT2B10 or UGT2A3 or UGT2B28 or UGT3A1 or UGT2B4 or UGT1A6 or UGT3A2 or UGT2B7 or UGT2A1 or UGT2B15 or UGT2B17 or UGT2B11 or UGT1A5 or UGT1A9 or UGT1A1 or UGT1A8 or UGT1A10 or UGT1A3 or UGT1A7 or UGT1A4. PMID 10933884.
- 12,13-hydroxyoctadec-9(z)-enoate + UDP-glucuronate => 12-O-D-glucuronoside-13-hydroxyoctadec-(9Z)-enoate + H+ + UDP in the endoplasmic reticulum. MAR02470 (EC 2.4.1.17), encoded by UGT2B10 or UGT2A3 or UGT2B28 or UGT3A1 or UGT2B4 or UGT1A6 or UGT3A2 or UGT2B7 or UGT2A1 or UGT2B15 or UGT2B17 or UGT2B11 or UGT1A5 or UGT1A9 or UGT1A1 or UGT1A8 or UGT1A10 or UGT1A3 or UGT1A7 or UGT1A4. PMID 10933884.
- 12,13-epoxy-9-alkoxy-(10E)-octadecenoate + H+ <=> octanoate radical + trans-4,5-epoxy-(2E)-decenal in the cytosol. MAR02448, no gene assigned. PMID 11742529.
- 12,13-epoxy-9-alkoxy-(10E)-octadecenoate + H2O => 9,10-12,13-diepoxy-octadecanoate + hydroxide in the cytosol. MAR02449, no gene assigned. PMID 11686005, 11408659.
- 9,10-12,13-diepoxy-octadecanoate + O2 => 1-hydroperoxy-8-carboxyoctyl-3,4-epoxynon-(2E)-enyl-ether in the cytosol. MAR02450, no gene assigned. PMID 11686005, 11408659.
- 9,10-12,13-diepoxy-octadecanoate => 12,13-epoxy-9-alkoxy-(10E)-octadecenoate + H+ in the cytosol. MAR03830 (EC 4.2.1.17), no gene assigned. PMID 11408659, 11686005.

Genes: PTGS2, PTGS1, ALOX15, ALOX15B, GPX7, PRDX6, GPX8, GPX4, GPX2, GPX6, GPX3, GPX5, GPX1, CYP3A43, CYP2D6, CYP3A5, CYP2C18, CYP2E1, CYP2J2, CYP19A1, CYP1B1, CYP2C9, CYP2C8, CYP1A1, CYP1A2, CYP4B1, CYP2U1, CYP3A4, CYP3A7, CYP2C19, CYP2S1, CYP4F11, CYP4Z1, CYP4F12, CYP4X1, CYP4F8, CYP2B6, CYP2F1, CYP2A13, CYP2A7, CYP2A6, EPHX2, EPHX1, UGT2B10, UGT2A3, UGT2B28, UGT3A1, UGT2B4, UGT1A6, UGT3A2, UGT2B7, UGT2A1, UGT2B15, UGT2B17, UGT2B11, UGT1A5, UGT1A9, UGT1A1, UGT1A8, UGT1A10, UGT1A3, UGT1A7, UGT1A4